One subsystem of Path2Models BMID000000140304, a genome-scale metabolic model of Granulibacter bethesdensis (strain ATCC BAA-1260 / CGDNIH1): 18 reactions and 22 genes.
The model assigns no subsystems; reactions are grouped by the KEGG pathway of their KEGG reaction, so a group may be only a fragment of its pathway. Arrows are two-way because the pipeline did not curate directions.

- H2O + crotonoyl-CoA(4-) ⇌ (S)-3-hydroxybutanoyl-CoA(4-) in the intracellular. (S)-3-Hydroxybutanoyl-CoA hydro-lyase (EC 4.2.1.-, 4.2.1.116, 4.2.1.17, 4.2.1.55), encoded by GbCGDNIH1_1815.
- H(+) + acetoacetyl-CoA(4-) + NADPH ⇌ (S)-3-hydroxybutanoyl-CoA(4-) + NADP(+) in the intracellular. (S)-3-Hydroxybutanoyl-CoA:NADP+ oxidoreductase (EC 1.1.1.157, 1.1.1.35), encoded by GbCGDNIH1_2092.
- H(+) + NADH(2-) + acetoacetyl-CoA(4-) ⇌ (S)-3-hydroxybutanoyl-CoA(4-) + NAD(+) in the intracellular. (S)-3-Hydroxybutanoyl-CoA:NAD+ oxidoreductase (EC 1.1.1.157, 1.1.1.211, 1.1.1.35), encoded by GbCGDNIH1_2092.
- 2 H(+) + NADH(2-) + succinate(2-) ⇌ 4-oxobutanoate + H2O + NAD(+) in the intracellular. Succinate-semialdehyde:NAD+ oxidoreductase (EC 1.2.1.16, 1.2.1.24), encoded by GbCGDNIH1_1537.
- H(+) + NADH(2-) + butanal ⇌ butan-1-ol + NAD(+) in the intracellular. R03544 (EC 1.1.1.-), no gene assigned.
- H(+) + butanal + NADPH ⇌ butan-1-ol + NADP(+) in the intracellular. R03545 (EC 1.1.1.-), no gene assigned.
- 2 H(+) + succinate(2-) + NADPH ⇌ 4-oxobutanoate + H2O + NADP(+) in the intracellular. Succinate-semialdehyde:NADP+ oxidoreductase (EC 1.2.1.16, 1.2.1.79), encoded by GbCGDNIH1_1537 or MetaCyc_GHON_1575_MONOMER.
- H(+) + acetoacetyl-CoA(4-) + NADPH ⇌ (R)-3-hydroxybutanoyl-CoA(4-) + NADP(+) in the intracellular. (R)-3-Hydroxybutanoyl-CoA:NADP+ oxidoreductase (EC 1.1.1.36), encoded by GbCGDNIH1_0449.
- CoA + poly(3-hydroxybutyrate) ⇌ (R)-3-hydroxybutanoyl-CoA(4-) in the intracellular. R04254 (EC 2.3.1.-), encoded by GbCGDNIH1_1432.
- H2O + crotonoyl-CoA(4-) ⇌ (R)-3-hydroxybutanoyl-CoA(4-) in the intracellular. (3R)-3-Hydroxybutanoyl-CoA hydro-lyase (EC 1.1.1.36, 4.2.1.55), encoded by MetaCyc_GHON_1862_MONOMER.
- H(+) + butanoyl-CoA + NADPH ⇌ butanal + CoA + NADP(+) in the intracellular. butanal:NADP+ oxidoreductase (CoA-acylating) (EC 1.2.1.10, 1.2.1.57), no gene assigned.
- 4-oxobutanoate + L-glutamate ⇌ 4-aminobutanoate + 2-oxoglutarate in the intracellular. 4-aminobutanoate:2-oxoglutarate aminotransferase (EC 2.6.1.19), encoded by MetaCyc_GHON_2324_MONOMER.
- CoA + acetoacetyl-CoA(4-) ⇌ 2 acetyl-CoA(4-) in the intracellular. Acetyl-CoA:acetyl-CoA C-acetyltransferase (EC 2.3.1.16, 2.3.1.9), encoded by GbCGDNIH1_0447.
- CoA + pyruvate ⇌ acetyl-CoA(4-) + formate in the intracellular. Acetyl-CoA:formate C-acetyltransferase (EC 1.97.1.4, 2.3.1.54), encoded by GbCGDNIH1_1183 or GbCGDNIH1_1184 or GbCGDNIH1_1185 or GbCGDNIH1_1187 or GbCGDNIH1_2066.
- H(+) + CO(2) + reduced ferredoxin + acetyl-CoA(4-) ⇌ CoA + oxidized ferredoxin + pyruvate in the intracellular. pyruvate:ferredoxin 2-oxidoreductase (CoA-acetylating) (EC 1.2.7.-, 1.2.7.1), encoded by GbCGDNIH1_1183 or GbCGDNIH1_1184 or GbCGDNIH1_1185 or GbCGDNIH1_1187 or GbCGDNIH1_2066.
- H(+) + 2 pyruvate ⇌ CO(2) + 2-acetyllactate in the intracellular. pyruvate:pyruvate acetaldehydetransferase (decarboxylating) (EC 2.2.1.6, 4.1.3.18), encoded by GbCGDNIH1_1480 or GbCGDNIH1_1481 or MetaCyc_GHON_1517_MONOMER or MetaCyc_GHON_1518_MONOMER.
- acetyl-CoA(4-) + butyrate ⇌ butanoyl-CoA + acetate in the intracellular. Butanoyl-CoA:acetate CoA-transferase (EC 2.8.3.8), no gene assigned.
- succinate(2-) + Ubiquinone ⇌ Ubiquinol + fumarate(2-) in the intracellular. Succinate:ubiquinone oxidoreductase (EC 1.3.5.1), encoded by GbCGDNIH1_2077 or GbCGDNIH1_2078 or GbCGDNIH1_2079 or GbCGDNIH1_2080.

Subsystem: Butanoate metabolism